AGORA2 Escherichia coli O104 H4 str Ec12 0466: Valine, leucine, and isoleucine metabolism
Organism: Escherichia coli O104 H4 str Ec12 0466
32 reactions and 36 genes.

1. acyl-CoA dehydrogenase (Isobutiryl-CoA) (ACOADH2), EC 1.3.8.1
   2 isobutyryl-CoA(4-) + O2 => 2 2-Methylprop-2-enoyl-CoA + 2 Water  (cytosol)
   Genes: AK818_RS20120
   MetaNetX MNXR428

2. (2S)-alpha-Leucine 2,3-aminomutase (ALAM)
   L-leucine <=> (3R)-beta-Leucine  (cytosol)
   Genes: AK818_RS06480

3. dihydroxy-acid dehydratase (2,3-dihydroxy-3-methylbutanoate) (DHAD1), EC 4.2.1.9
   (R)-2,3-Dihydroxy-3-methylbutanoate => 3-methyl-2-oxobutanoate + Water  (cytosol)
   Genes: 1240779.3.3045.peg
   MetaNetX MNXR68691

4. 3-methyl-2-oxobutanoate synthase (3MOBS), EC 2.3.3.13, 4.1.3.12
   3-Carboxy-3-hydroxy-4-methylpentanoate + Coenzyme A + proton <=> 3-methyl-2-oxobutanoate + Acetyl-CoA + Water  (cytosol)
   Genes: 1240779.3.3850.peg
   MetaNetX MNXR3135

5. Valine Transaminase (VALTA), EC 2.6.1.42, 2.6.1.6
   2-Oxoglutarate + L-valine <=> 3-methyl-2-oxobutanoate + L-glutamate  (cytosol)
   Genes: 1240779.3.3044_18.peg
   KEGG R01214; MetaNetX MNXR96230

6. Valine-pyruvate aminotransferase, reversible (VPAMTr), EC 2.6.1.66
   Pyruvate + L-valine <=> 3-methyl-2-oxobutanoate + L-alanine  (cytosol)
   Genes: 1240779.3.2778.peg
   MetaNetX MNXR5342

7. Isoleucine Transaminase (ILETA), EC 2.6.1.42
   2-Oxoglutarate + L-isoleucine <=> 3-methyl-2-oxopentanoate + L-glutamate  (cytosol)
   Genes: 1240779.3.3044_18.peg
   Rhea 24804; KEGG R02199; MetaNetX MNXR96228

8. 2-oxoisovalerate dehydrogenase (acylating; 3-methyl-2-oxopentanoate) (OIVD3), EC 1.2.1.25
   3-methyl-2-oxopentanoate + Coenzyme A + Nicotinamide adenine dinucleotide => 2-methylbutanoyl-CoA(4-) + Carbon dioxide + Nicotinamide adenine dinucleotide - reduced  (cytosol)
   MetaNetX MNXR79602

9. (S)-2-methylbutanoyl-CoA:oxygen 2,3-oxidoreductase (ACOAD20), EC 1.3.8.1
   2 2-methylbutanoyl-CoA(4-) + O2 => 2 2-methylcrotonoyl-CoA(4-) + 2 Water  (cytosol)
   Genes: AK818_RS20120
   MetaNetX MNXR79601

10. Leucine Transaminase (LEUTA), EC 2.6.1.42, 2.6.1.6, 2.6.1.67
   2-Oxoglutarate + L-leucine <=> 4-methyl-2-oxopentanoate + L-glutamate  (cytosol)
   Genes: 1240779.3.3044_18.peg
   Rhea 18324; KEGG R01090; MetaNetX MNXR96229

11. 2-oxoisovalerate dehydrogenase (acylating; 4-methyl-2-oxopentaoate) (OIVD1r), EC 1.2.1.25
   4-methyl-2-oxopentanoate + Coenzyme A + Nicotinamide adenine dinucleotide <=> Carbon dioxide + Isovaleryl-CoA + Nicotinamide adenine dinucleotide - reduced  (cytosol)
   MetaNetX MNXR3955

12. 3 hydroxyisobutyrate dehydrogenase (HIBD), EC 1.1.1.31
   3-hydroxy-2-methylpropanoate + Nicotinamide adenine dinucleotide => 2-methyl-3-oxopropanoate + proton + Nicotinamide adenine dinucleotide - reduced  (cytosol)
   Genes: AK818_RS15575 or AK818_RS06845
   MetaNetX MNXR2960

13. (2R,3S)-3-methylmalate:NAD+ oxidoreductase (IPMD2)
   D-erythro-3-Methylmalate + Nicotinamide adenine dinucleotide => 2-Oxobutanoate + Carbon dioxide + Nicotinamide adenine dinucleotide - reduced  (cytosol)
   Genes: 1240779.3.3849.peg

14. (S)-2-Aceto-2-hydroxybutanoate pyruvate-lyase (carboxylating) (ACHBPL), EC 2.2.1.6
   2-Oxobutanoate + Hydroxy ethyl Thiamin diphosphate <=> (S)-2-Aceto-2-hydroxybutanoate + Thiamine diphosphate  (cytosol)
   Genes: 1240779.3.2942_7.peg or 1240779.3.2943_6.peg or 1240779.3.3042_6.peg or 1240779.3.3043_7.peg or 1240779.3.3855_6.peg or 1240779.3.3856_7.peg
   MetaNetX MNXR79679

15. (S)-2-Aceto-2-hydroxybutanoate isomerase (2AHBUTI), EC 1.1.1.86, 5.4.99.3
   (S)-2-Aceto-2-hydroxybutanoate <=> (R)-3-Hydroxy-3-methyl-2-oxopentanoate  (cytosol)
   Genes: (AK818_RS15195 or WP_001387186.1) or (WP_001387186.1 or AK818_RS15195)
   MetaNetX MNXR76597

16. (R)-2,3-Dihydroxy-3-methylpentanoate:NADP+ oxidoreductase (23DHMPO), EC 1.1.1.86
   (R)-2,3-Dihydroxy-3-methylpentanoate + Nicotinamide adenine dinucleotide phosphate <=> (R)-3-Hydroxy-3-methyl-2-oxopentanoate + proton + Nicotinamide adenine dinucleotide phosphate - reduced  (cytosol)
   Genes: (WP_001387186.1 or AK818_RS15195) or (WP_001387186.1 or AK818_RS15195)
   MetaNetX MNXR83171

17. ketol-acid reductoisomerase (2-Acetolactate) (KARA2), EC 1.1.1.86
   (S)-2-Aceto-2-hydroxybutanoate + proton + Nicotinamide adenine dinucleotide phosphate - reduced <=> (R)-2,3-Dihydroxy-3-methylpentanoate + Nicotinamide adenine dinucleotide phosphate  (cytosol)
   Genes: 1240779.3.3048.peg

18. Dihydroxy-acid dehydratase (2,3-dihydroxy-3-methylpentanoate) (DHAD2), EC 4.2.1.9
   (R)-2,3-Dihydroxy-3-methylpentanoate => 3-methyl-2-oxopentanoate + Water  (cytosol)
   Genes: 1240779.3.3045.peg
   MetaNetX MNXR79704

19. pyruvatethiamin diphosphate acetaldehydetransferase (ACLS_a), EC 2.2.1.6
   proton + Pyruvate + Thiamine diphosphate => Carbon dioxide + Hydroxy ethyl Thiamin diphosphate  (cytosol)
   Genes: ((WP_001252744.1 or AK818_RS18230 or AK818_RS19280 or AK818_RS14645 or AK818_RS15170) and (AK818_RS15165 or AK818_RS14650 or AK818_RS19275)) or (WP_000003820.1 or AK818_RS19460) or (WP_001387298.1 or WP_000168480.1)
   MetaNetX MNXR73600

20. 2-Acetolactate pyruvate-lyase (carboxylating) (ACLS_b), EC 2.2.1.6
   (S)-2-Acetolactate + Thiamine diphosphate <=> Hydroxy ethyl Thiamin diphosphate + Pyruvate  (cytosol)
   Genes: 1240779.3.2942_7.peg or 1240779.3.2943_6.peg or 1240779.3.3042_6.peg or 1240779.3.3043_7.peg or 1240779.3.3855_6.peg or 1240779.3.3856_7.peg
   MetaNetX MNXR70454

21. acetolactate synthase (ACLS), EC 2.2.1.6
   proton + 2 Pyruvate => (S)-2-Acetolactate + Carbon dioxide  (cytosol)
   Genes: WP_000168480.1 or WP_001387298.1
   MetaNetX MNXR68259

22. (S)-2-Acetolactate isomerase (ALACI), EC 5.4.99.3, 1.1.1.86
   (S)-2-Acetolactate <=> 2-Oxo-3-hydroxyisovalerate  (cytosol)
   Genes: 1240779.3.3048.peg
   MetaNetX MNXR74397

23. ketol-acid reductoisomerase (2,3-dihydroxy-3-methylbutanoate) (KARA3), EC 1.1.1.86
   (R)-2,3-Dihydroxy-3-methylbutanoate + Nicotinamide adenine dinucleotide phosphate <=> 2-Oxo-3-hydroxyisovalerate + proton + Nicotinamide adenine dinucleotide phosphate - reduced  (cytosol)
   Genes: 1240779.3.3048.peg
   MetaNetX MNXR74267

24. ketol-acid reductoisomerase (2,3-dihydroxy-3-methylbutanoate) (KARA1), EC 1.1.1.86
   (R)-2,3-Dihydroxy-3-methylbutanoate + Nicotinamide adenine dinucleotide phosphate <=> (S)-2-Acetolactate + proton + Nicotinamide adenine dinucleotide phosphate - reduced  (cytosol)
   Genes: 1240779.3.3048.peg
   MetaNetX MNXR69294

25. Lipoamide synthase (LPAMS), EC 1.2.4.1
   S-Acetyldihydrolipoamide + Thiamine diphosphate => Hydroxy ethyl Thiamin diphosphate + lipoamide  (cytosol)
   Genes: WP_000003820.1 or AK818_RS19460
   MetaNetX MNXR79609

26. 3-isopropylmalate dehydrogenase (EC 1.1.1.85) (IPMDr)
   3-Carboxy-2-hydroxy-4-methylpentanoate + Nicotinamide adenine dinucleotide <=> 3-Carboxy-4-methyl-2-oxopentanoate + proton + Nicotinamide adenine dinucleotide - reduced  (cytosol)
   Genes: 1240779.3.3849.peg
   MetaNetX MNXR3132

27. 2-Oxo-4-methyl-3-carboxypentanoate decarboxylation (OMCDC), EC 1.1.1.85
   3-Carboxy-4-methyl-2-oxopentanoate + proton => 4-methyl-2-oxopentanoate + Carbon dioxide  (cytosol)
   MetaNetX MNXR3962

28. 3-isopropylmalate dehydratase (IPPMIa), EC 4.2.1.33
   3-Carboxy-2-hydroxy-4-methylpentanoate <=> 2-Isopropylmaleate + Water  (cytosol)
   Genes: 1240779.3.3847_16.peg or 1240779.3.3848_15.peg
   MetaNetX MNXR3134

29. 2-isopropylmalate hydratase (IPPMIb), EC 4.2.1.33
   2-Isopropylmaleate + Water <=> 3-Carboxy-3-hydroxy-4-methylpentanoate  (cytosol)
   Genes: 1240779.3.3847_16.peg or 1240779.3.3848_15.peg
   MetaNetX MNXR3133

30. 2-Methylacetyl-CoA thiolase (MACCOAT), EC 2.3.1.16
   2-methylacetoacetyl-CoA(4-) + Coenzyme A => Acetyl-CoA + Propanoyl-CoA  (cytosol)
   Genes: AK818_RS15570 or AK818_RS06850
   MetaNetX MNXR342

31. Methylmalonyl Coenzyme A Decarboxylase (MMCD), EC 4.1.1.9
   proton + (S)-methylmalonyl-CoA(5-) => Carbon dioxide + Propanoyl-CoA  (cytosol)
   Genes: AK818_RS09860 or WP_000122080.1
   MetaNetX MNXR74464

32. (2R,3S)-2-methylmalyl-CoA hydro-lyase (2-methylfumaryl-CoA-forming) (MMCOAHL)
   L-erythro-3-Methylmalyl-CoA <=> Water + proton + Mesaconyl-CoA  (cytosol)
   Genes: AK818_RS06845 or AK818_RS15575